One subsystem of AGORA2 Helicobacter pylori NQ1671, a genome-scale metabolic model of Helicobacter pylori NQ1671, version 2.01: 10 reactions and 10 genes.
Reactions are grouped by the subsystem they have in other AGORA2 strains.

1. L-alanine dehydrogenase, EC 1.4.1.1
   L-alanine + H2O + NAD+ => H+ + NADH + Ammonium + Pyruvate  (cytoplasm)
   Genes: 981220.3.235.peg

2. Alanine Racemase, EC 5.1.1.1
   L-alanine <=> D-alanine  (cytoplasm)
   Genes: 981220.3.891.peg
   Rhea 20252; KEGG R00401; MetaNetX MNXR95693

3. D-alanine--D-alanine ligase (EC 6.3.2.4)
   2 D-alanine + ATP => ADP + D-Alanyl-D-alanine + H+ + phosphate  (cytoplasm)
   MetaNetX MNXR614

4. D-Amino acid dehydrogenase, EC 1.4.99.1
   D-alanine + FAD + H2O => FADH2 + Ammonium + Pyruvate  (cytoplasm)
   Genes: HPNQ1671_RS04615
   MetaNetX MNXR82105

5. Argininosuccinate Lyase, EC 4.3.2.1
   N(omega)-(L-Arginino)succinate <=> L-arginine + Fumarate  (cytoplasm)
   Genes: 981220.3.285_25.peg
   Rhea 24023; KEGG R01086; MetaNetX MNXR95948

6. L Aspartate ammonia ligase ADP forming, irreversible
   L-aspartate + ATP + Ammonium => ADP + L-asparagine + H+ + phosphate  (cytoplasm)
   Genes: WP_001196104.1

7. L-Asparagine:hydroxylamine gamma-aspartyltransferase
   L-asparagine + H+ + Hydroxylamine <=> L-Aspartylhydroxamate + Ammonium  (cytoplasm)
   Genes: WP_000117439.1

8. L-Asparagine Amidohydrolase / Cyanoamino Acid Metabolism / Nitrogen Metabolism Ec:3.5.1.1 Ec:3.5.1.38
   L-asparagine + H2O => L-aspartate + Ammonium  (cytoplasm)
   Genes: 981220.3.1159_15.peg
   MetaNetX MNXR81754

9. L-aspartase, EC 4.3.1.1
   L-aspartate => Fumarate + Ammonium  (cytoplasm)
   Genes: HPNQ1671_RS04160 or WP_001217501.1
   Rhea 16604; KEGG R00490; MetaNetX MNXR96099

10. Aspartate Transaminase, EC 2.6.1.1
   2-Oxoglutarate + L-aspartate <=> L-glutamate + Oxaloacetate  (cytoplasm)
   Genes: 981220.3.1109.peg
   Rhea 21827; KEGG R00355; MetaNetX MNXR96079

Subsystem: Alanine and aspartate metabolism